272947.5 (emmamglass/PATHGENN): Starch and sucrose metabolism
Organism: Rickettsia prowazekii str. Madrid E
6 reactions and 3 genes.
The model file names no subsystems; reactions are grouped by the subsystem or pathway that their identifiers have in BiGG, VMH, KEGG or MetaCyc, so a group may be only a fragment of its pathway.
The model names genes by KEGG entries, such as rpr:RP706. These are probably homologs, not this organism's own genes.

1. D-Glucoside glucohydrolase (rxn06403_c), EC 3.2.1.21
   D-Glucoside + H2O ⇌ D-Glucose + ROH  (cytosol)
   Genes: rpr:RP706

2. Cellobiose Glucohydrolase (rxn33580_c), EC 3.2.1.21
   CELB + H2O ⇌ 2 beta-D-Glucose  (cytosol)
   Genes: rpr:RP706

3. 1,4-alpha-D-glucan glucohydrolase (rxn37973_c), EC 3.2.1.21, 3.2.1.3
   H2O → beta-D-Glucose  (cytosol)
   Genes: rpr:RP706

4. UDP-glucose:glycogen 4-alpha-D-glucosyltransferase (rxn05800_c), EC 2.4.1.11, 2.4.1.12, 2.4.1.168
   UDP → UDP-glucose  (cytosol)
   Genes: dau:Daud_1039

5. UDP glucuronic epimerase (rxn38824_c), EC 5.1.3.6
   UDPglucuronate ⇌ UDPgalacturonate  (cytosol)
   Genes: deo:CAY53_10930

6. 1,4-Alpha-D-Glucan:1,4-Alpha-D-Glucan 6-Alpha-D-(1,4-Alpha-D-Glucano)-Transferase (rxn06095_c), EC 2.4.1.18
   Amylose ⇌ Starch  (cytosol)